One subsystem of 2015_07_20_model (marichards/methanococcus), a genome-scale metabolic model of an organism or community that the file does not name: 8 reactions and 9 genes.

- 2 H + Siroheme <-> Sirohydrochlorin + Fe2 in the cytosol. S-Adenosyl-L-methionine:uroporphyrin-III C-methyltransferase (EC 4.99.1.4), encoded by mmp0089.
- NAD + Precorrin_2 <-> H + NADH + Sirohydrochlorin in the cytosol. S-Adenosyl-L-methionine:uroporphyrin-III C-methyltransferase (EC 1.3.1.76, 2.1.1.107), encoded by mmp0966 or mmp0089.
- 2 5-Aminolevulinate -> H + 2 H2O + Porphobilinogen in the cytosol. 5-Aminolevulinate hydro-lyase(adding 5-aminolevulinate and (EC 4.2.1.24), encoded by mmp1258.
- H2O + 4 Porphobilinogen -> 4 NH3 + Hydroxymethylbilane in the cytosol. Porphobilinogen ammonia-lyase (polymerizing) (EC 2.5.1.61, 4.3.1.8), encoded by mmp0872.
- Hydroxymethylbilane <-> H2O + UroporphyrinogenIII in the cytosol. Hydroxymethylbilane hydro-lyase(cyclizing) (EC 4.2.1.75), encoded by mmp0394.
- 4 H + UroporphyrinogenIII -> 4 CO2 + CoproporphyrinogenIII in the cytosol. Uroporphyrinogen-III carboxy-lyase (EC 4.1.1.37), encoded by mmp0830 and mmp1150.
- 5-Aminolevulinate <-> L-Glutamate1-semialdehyde in the cytosol. (S)-4-Amino-5-oxopentanoate 4,5-aminomutase (EC 5.4.3.8), encoded by mmp0224.
- H + NADPH + L-Glutamyl-tRNA-Glu <-> NADP + L-Glutamate1-semialdehyde + tRNA-Glu in the cytosol. L-glutamate-semialdehyde: NADP+ (EC 1.2.1.70), encoded by mmp0088.

Genes: mmp0089, mmp1258, mmp0966, mmp0224, mmp0872, mmp0088, mmp0394, mmp0830, mmp1150

Subsystem: Heme and Siroheme Biosynthesis